Methionine and cysteine metabolism in Treponema denticola ATCC 35404
Subsystem of AGORA2 Treponema denticola ATCC 35404, a genome-scale metabolic model of Treponema denticola ATCC 35404, version 2.01. It holds 7 reactions and 7 genes.

1. Methyltransferase (5MTHCYST), EC 2.1.1.-
   5 Methyltetrahydropteroyltri L glutamate + S-Adenosyl-L-homocysteine + proton <=> S-Adenosyl-L-methionine + Tetrahydropteroyltri L glutamate  (cytosol)

2. S-adenosylhomocysteine nucleosidase reversible (AHCYSNS_r), EC 3.2.2.9
   S-Adenosyl-L-homocysteine + Water <=> Adenine + S-Ribosyl-L-homocysteine  (cytosol)
   Genes: HMPREF9721_RS07715 and HMPREF9721_RS07715

3. Cysteine Desulfhydrase (CYSDS), EC 4.4.1.1
   L-cysteine + Water => Hydrogen sulfide + Ammonium + Pyruvate  (cytosol)
   Genes: HMPREF9721_RS02265 or HMPREF9721_RS05415

4. cystathionine b-lyase (CYSTL), EC 4.4.1.8
   L-cystathionine + Water => L-homocysteine + Ammonium + Pyruvate  (cytosol)
   Genes: HMPREF9721_RS02265 or HMPREF9721_RS05415

5. L-methionine-S-oxide reductase, reversible (METSOXR1r), EC 1.8.4.13, 1.8.4.14
   L-Methionine Sulfoxide + Reduced thioredoxin <=> Water + L-methionine + Oxidized thioredoxin  (cytosol)
   Genes: HMPREF9721_RS10630

6. Methionine Adenosyltransferase (METAT), EC 2.5.1.6
   ATP + Water + L-methionine => S-Adenosyl-L-methionine + hydrogenphosphate + Diphosphate  (cytosol)
   Genes: HMPREF9721_RS05700

7. L-Serine Ammonia-Lyase Ec:4.3.1.17 (r0060)
   L-serine => Ammonium + Pyruvate  (cytosol)
   Genes: HMPREF9721_RS01485 and HMPREF9721_RS01480

Genes: HMPREF9721_RS07715, HMPREF9721_RS02265, HMPREF9721_RS05415, HMPREF9721_RS05700, HMPREF9721_RS10630, HMPREF9721_RS01485, HMPREF9721_RS01480